One subsystem of AGORA2 Escherichia coli O157 H7 EDL933, a genome-scale metabolic model of Escherichia coli O157 H7 EDL933, version 2.01: 205 reactions and 78 genes (part 1 of 2).

reaction | equation | compartment | EC | gene rule | PMID
2-Acyl-1-(1-alkenyl)-sn-glycero-3-phosphate hydrolase | 2-Acyl-1-(1-Alkenyl)-Sn-Glycero-3-Phosphate + H2O ⇌ 1-Alkenyl-2-acylglycerol + 2 H+ + phosphate | cytosol | - | WP_001302045.1 | -
CDPcholine:1-alkenyl-2-acylglycerol cholinephosphotransferase | 1-Alkenyl-2-acylglycerol + CDPcholine ⇌ Choline plasmalogen + CMP + H+ | cytosol | - | WP_001295633.1 | -
Acetyl-CoA:1-alkyl-sn-glycero-3-phosphate 2-O-acetyltransferase | 1-alkyl-sn-glycerol 3-phosphate(1-) + Acetyl-CoA + H+ ⇌ 2-Acetyl-1-alkyl-sn-glycero-3-phosphate + CoA | cytosol | - | WP_000989419.1 or Z_RS13045 | -
14-methyl-hexa-decanoyl-ACP[acyl-carrier-protein] transferase | 14-methyl-hexa-decanoyl-ACP + CoA ⇌ acyl carrier protein + fa12coa,Anteiso-C17:0 CoA Anteisoheptadecanoyl-CoA | cytosol | 2.3.1.180 | Z_RS08035 or Z_RS07205 or Z_RS07240 | -
2-methylbutanoyl-CoA[acyl-carrier-protein] transferase | 2-methylbutanoyl-CoA(4-) + acyl carrier protein ⇌ 2-methylbutanoyl-ACP,2-methylbutyryl-ACP + CoA | cytosol | 2.3.1.180 | Z_RS08035 or Z_RS07205 or Z_RS07240 | -
12-methyl-tetra-decanoyl-ACP[acyl-carrier-protein] transferase | 12-methyl-tetra-decanoyl-ACP + CoA ⇌ acyl carrier protein + fa4coa,Anteiso-C15:0 CoA Anteisopentadecanoyl-CoA | cytosol | 2.3.1.180 | Z_RS08035 or Z_RS07205 or Z_RS07240 | -
2-methylpropionyl-CoA[acyl-carrier-protein] transferase | acyl carrier protein + isobutyryl-CoA(4-) ⇌ 2-methylpropionyl-ACP,isobutyryl-ACP + CoA | cytosol | 2.3.1.180 | Z_RS07240 or Z_RS07205 or Z_RS08035 | -
14-methyl-pentadecanoyl-ACP[acyl-carrier-protein] transferase | 14-methyl-pentadecanoyl-ACP + CoA ⇌ acyl carrier protein + fa6coa,Iso-C16:0 CoA Isohexadecanoyl-CoA | cytosol | 2.3.1.180 | Z_RS07240 or Z_RS08035 or Z_RS07205 | -
15-methyl-hexa-decanoyl-ACP[acyl-carrier-protein] transferase | 15-methyl-hexa-decanoyl-ACP + CoA ⇌ acyl carrier protein + fa11coa, Iso-C17:0 CoA Isoheptadecanoyl-CoA | cytosol | 2.3.1.180 | Z_RS07240 or Z_RS07205 or Z_RS08035 | -
13-methyl-tetra-decanoyl-ACP[acyl-carrier-protein] transferase | 13-methyl-tetra-decanoyl-ACP + CoA ⇌ acyl carrier protein + fa3coa,Iso-C15:0 CoA Isopentadecanoyl-CoA | cytosol | 2.3.1.180 | Z_RS07240 or Z_RS07205 or Z_RS08035 | -
12-methyl-tridecanoyl-ACP[acyl-carrier-protein] transferase | 12-methyl-tridecanoyl-ACP + CoA ⇌ acyl carrier protein + fa1coa,Iso-C14:0 CoA Isotetradecanoyl-CoA | cytosol | 2.3.1.180 | Z_RS07240 or Z_RS08035 or Z_RS07205 | -
3-methylbutanoyl-CoA[acyl-carrier-protein] transferase | acyl carrier protein + Isovaleryl-CoA ⇌ 3-methylbutanoyl-ACP,isovaleryl-ACP + CoA | cytosol | 2.3.1.180 | Z_RS08035 or Z_RS07205 or Z_RS07240 | -
hexadecanoyl-ACP[acyl-carrier-protein] transferase | CoA + Palmitoyl-ACP (n-C16:0ACP) ⇌ acyl carrier protein + Palmitoyl-CoA (n-C16:0CoA) | cytosol | 2.3.1.180 | Z_RS07240 or Z_RS07205 or Z_RS08035 | -
stearyl-ACP[acyl-carrier-protein] transferase | CoA + Octadecanoyl-ACP (n-C18:0ACP) ⇌ acyl carrier protein + Stearoyl-CoA (n-C18:0CoA) | cytosol | 2.3.1.180 | Z_RS07240 or Z_RS08035 or Z_RS07205 | -
tetradecanoyl-ACP[acyl-carrier-protein] transferase | CoA + Myristoyl-ACP (n-C14:0ACP) ⇌ acyl carrier protein + Tetradecanoyl-CoA (n-C14:0CoA) | cytosol | 2.3.1.180 | Z_RS07240 or Z_RS08035 or Z_RS07205 | -
myristoyl-1-acylglycerol-3-phosphate O-acyltransferase | 1-tetradecanoyl-sn-glycerol 3-phosphate + Tetradecanoyl-CoA (n-C14:0CoA) → CoA + 1,2-ditetradecanoyl-sn-glycerol 3-phosphate | cytosol | 2.3.1.51 | WP_000965712.1 or WP_001302735.1 or Z_RS20540 | -
CDP-diacylglycerol synthetase (n-C14:0) | CTP + H+ + 1,2-ditetradecanoyl-sn-glycerol 3-phosphate → CDP-1,2-ditetradecanoylglycerol + Diphosphate | cytosol | 2.7.7.41 | Z_RS00905 or Z_RS10865 or WP_000922446.1 or WP_000890958.1 | -
CDP-Diacylglycerol pyrophostatase (n-C14:0) | CDP-1,2-ditetradecanoylglycerol + H2O → CMP + 2 H+ + 1,2-ditetradecanoyl-sn-glycerol 3-phosphate | cytosol | 3.6.1.26 | Z_RS25630 | -
Phosphatidylglycerol synthase (n-C14:0) | CDP-1,2-ditetradecanoylglycerol + Glycerol 3-phosphate → CMP + H+ + Phosphatidylglycerophosphate (ditetradecanoyl, n-C14:0) | cytosol | 2.7.8.5 | Z_RS10870 or Z_RS14080 or WP_001160187.1 | -
phosphatidylglycerol phosphate phosphatase (n-C14:0) | H2O + Phosphatidylglycerophosphate (ditetradecanoyl, n-C14:0) → Phosphatidylglycerol (ditetradecanoyl, n-C14:0) + phosphate | cytosol | 3.1.3.27 | (WP_000154043.1 or Z_RS02415) or (Z_RS11690 or WP_001256538.1) | -
myristoyl-cardiolipin synthase | 2 Phosphatidylglycerol (ditetradecanoyl, n-C14:0) ⇌ cardiolipin (tetratetradecanoyl, n-C14:0) + Glycerol | cytosol | 2.7.8.- | Z_RS09465 or Z_RS04520 | -
palmitoyl-cardiolipin synthase | 2 Phosphatidylglycerol (dihexadecanoyl, n-C16:0) ⇌ cardiolipin (tetrahexadecanoyl, n-C16:0) + Glycerol | cytosol | 2.7.8.- | Z_RS09465 or Z_RS04520 | -
stearoyl-cardiolipin synthase | 2 Phosphatidylglycerol (dioctadecanoyl, n-C18:0) ⇌ cardiolipin (tetraoctadecanoyl, n-C18:0) + Glycerol | cytosol | 2.7.8.- | Z_RS09465 or Z_RS04520 | -
anteisopentadecanoyl-cardiolipin synthase | 2 Phosphatidylglycerol (12-methyl-tetradecanoyl, anteiso-C15) ⇌ cardiolipin (12-methyl-tetradecanoyl, anteiso-C15) + Glycerol | cytosol | 2.7.8.- | Z_RS04520 or Z_RS09465 | -
anteisoheptadecanoyl-cardiolipin synthase | 2 Phosphatidylglycerol (14-methyl-hexadecanoyl, anteiso-C17) ⇌ cardiolipin (14-methyl-hexadecanoyl, anteiso-C17) + Glycerol | cytosol | 2.7.8.- | Z_RS04520 or Z_RS09465 | -
isotetradecanoyl-cardiolipin synthase | 2 Phosphatidylglycerol (12-methyltridecanoyl, iso-C14) ⇌ cardiolipin (12-methyl-tridecanoyl, iso-C14) + Glycerol | cytosol | 2.7.8.- | Z_RS09465 or Z_RS04520 | -
isopentadecanoyl-cardiolipin synthase | 2 Phosphatidylglycerol (13-methyltetradecanoyl, iso-C15) ⇌ cardiolipin (13-methyl-tetradecanoyl, iso-C15) + Glycerol | cytosol | 2.7.8.- | Z_RS04520 or Z_RS09465 | -
isohexadecanoyl-cardiolipin synthase | 2 Phosphatidylglycerol (14-methylpentadecanoyl, iso-C16) ⇌ cardiolipin (14-methyl-pentadecanoyl, iso-C16) + Glycerol | cytosol | 2.7.8.- | Z_RS09465 or Z_RS04520 | -
isoheptadecanoyl-cardiolipin synthase | 2 Phosphatidylglycerol (15-methyl-hexadecanoyl, iso-C17) ⇌ cardiolipin (15-methyl-hexadecanoyl, iso-C17) + Glycerol | cytosol | 2.7.8.- | Z_RS04520 or Z_RS09465 | -
Glycerol dehydrogenase | Glycerol + NAD+ → glycerone + H+ + NADH | cytosol | 1.1.1.6 | (Z_RS25815 or WP_000374012.1 or Z_RS03265) or (Z_RS03265 or WP_000374012.1 or Z_RS25815) | -
Glycerol Kinase | ATP + Glycerol → ADP + Glycerol 3-phosphate + H+ | cytosol | 2.7.1.30 | WP_000136788.1 or Z_RS25670 | -
glycerol-3-phosphate acyltransferase (C12:0) | Dodecanoyl-ACP (n-C12:0ACP) + Glycerol 3-phosphate → 1-acyl-sn-glycerol 3-phosphate(2-) + acyl carrier protein | cytosol | 2.3.1.15 | (Z_RS26365 or WP_001272796.1) or (Z_RS08025 and Z_RS20750) | -
1-tetradecanoyl-sn-glycerol 3-phosphate O-acyltransferase (n-C12:0) | 1-acyl-sn-glycerol 3-phosphate(2-) + Dodecanoyl-ACP (n-C12:0ACP) → acyl carrier protein + 1,2-didodecanoyl-sn-glycerol 3-phosphate | cytosol | 2.3.1.51 | WP_000965712.1 or WP_001302735.1 or Z_RS20540 | -
CDP-diacylglycerol synthetase (n-C12:0) | CTP + H+ + 1,2-didodecanoyl-sn-glycerol 3-phosphate → CDP-1,2-didodecanoylglycerol + Diphosphate | cytosol | 2.7.7.41 | WP_000890958.1 or Z_RS00905 or WP_000922446.1 or Z_RS10865 | -
CDP-Diacylglycerol pyrophostatase (n-C12:0) | CDP-1,2-didodecanoylglycerol + H2O → CMP + 2 H+ + 1,2-didodecanoyl-sn-glycerol 3-phosphate | cytosol | 3.6.1.26 | Z_RS25630 | -
Phosphatidylglycerol synthase (n-C12:0) | CDP-1,2-didodecanoylglycerol + Glycerol 3-phosphate → CMP + H+ + Phosphatidylglycerophosphate (didodecanoyl, n-C12:0) | cytosol | 2.7.8.5 | Z_RS10870 or Z_RS14080 or WP_001160187.1 | -
phosphatidylglycerol phosphate phosphatase (n-C14:0) | H2O + Phosphatidylglycerophosphate (didodecanoyl, n-C12:0) → Phosphatidylglycerol (didodecanoyl, n-C12:0) + phosphate | cytosol | 3.1.3.27 | (Z_RS02415 or WP_000154043.1) or (Z_RS11690 or WP_001256538.1) | -
Phosphatidylserine syntase (n-C12:0) | CDP-1,2-didodecanoylglycerol + L-serine → CMP + H+ + phosphatidylserine (didodecanoyl, n-C12:0) | cytosol | 2.7.8.8 | Z_RS18185 | -
Phosphatidylserine decarboxylase (n-C12:0) | H+ + phosphatidylserine (didodecanoyl, n-C12:0) → CO2 + phosphatidylethanolamine (didodecanoyl, n-C12:0) | cytosol | 4.1.1.65 | Z_RS26995 | -
Lysophospholipase L1 (2-acylglycerophosphotidate, n-C12:0) | 1-acyl-sn-glycerol 3-phosphate(2-) + H2O → laurate + Glycerol 3-phosphate + H+ | cytosol | 3.1.1.5 | Z_RS25115 or WP_000487652.1 | -
glycerol-3-phosphate acyltransferase (C14:0) | Glycerol 3-phosphate + Myristoyl-ACP (n-C14:0ACP) → 1-tetradecanoyl-sn-glycerol 3-phosphate + acyl carrier protein | cytosol | 2.3.1.15 | (WP_001272796.1 or Z_RS26365) or (Z_RS20750 and Z_RS08025) | -
1-tetradecanoyl-sn-glycerol 3-phosphate O-acyltransferase (n-C14:0) | 1-tetradecanoyl-sn-glycerol 3-phosphate + Myristoyl-ACP (n-C14:0ACP) → acyl carrier protein + 1,2-ditetradecanoyl-sn-glycerol 3-phosphate | cytosol | 2.3.1.51 | WP_000965712.1 or WP_001302735.1 or Z_RS20540 | -
Lysophospholipase L1 (2-acylglycerophosphotidate, n-C14:0) | 1-tetradecanoyl-sn-glycerol 3-phosphate + H2O → Glycerol 3-phosphate + H+ + tetradecanoate (n-C14:0) | cytosol | 3.1.1.5 | Z_RS25115 or WP_000487652.1 | -
glycerol-3-phosphate acyltransferase (C14:1) | Glycerol 3-phosphate + cis-tetradec-7-enoyl-[acyl-carrier protein] (n-C14:1) → 1-tetradec-7-enoyl-sn-glycerol 3-phosphate + acyl carrier protein | cytosol | 2.3.1.15 | (WP_001272796.1 or Z_RS26365) or (Z_RS08025 and Z_RS20750) | -
1-tetradec-7-enoyl-sn-glycerol 3-phosphate O-acyltransferase (n-C14:1) | 1-tetradec-7-enoyl-sn-glycerol 3-phosphate + cis-tetradec-7-enoyl-[acyl-carrier protein] (n-C14:1) → acyl carrier protein + 1,2-ditetradec-7-enoyl-sn-glycerol 3-phosphate | cytosol | 2.3.1.51 | WP_000965712.1 or WP_001302735.1 or Z_RS20540 | -
CDP-diacylglycerol synthetase (n-C14:1) | CTP + H+ + 1,2-ditetradec-7-enoyl-sn-glycerol 3-phosphate → CDP-1,2-ditetradec-7-enoylglycerol + Diphosphate | cytosol | 2.7.7.41 | Z_RS00905 or WP_000922446.1 or Z_RS10865 or WP_000890958.1 | -
CDP-Diacylglycerol pyrophostatase (n-C14:1) | CDP-1,2-ditetradec-7-enoylglycerol + H2O → CMP + 2 H+ + 1,2-ditetradec-7-enoyl-sn-glycerol 3-phosphate | cytosol | 3.6.1.26 | Z_RS25630 | -
Phosphatidylglycerol synthase (n-C14:1) | CDP-1,2-ditetradec-7-enoylglycerol + Glycerol 3-phosphate → CMP + H+ + Phosphatidylglycerophosphate (ditetradec-7-enoyl, n-C14:1) | cytosol | 2.7.8.5 | Z_RS10870 or Z_RS14080 or WP_001160187.1 | -
phosphatidylglycerol phosphate phosphatase (n-C14:1) | H2O + Phosphatidylglycerophosphate (ditetradec-7-enoyl, n-C14:1) → Phosphatidylglycerol (ditetradec-7-enoyl, n-C14:1) + phosphate | cytosol | 3.1.3.27 | (WP_000154043.1 or Z_RS02415) or (WP_001256538.1 or Z_RS11690) | -
Phosphatidylserine syntase (n-C14:1) | CDP-1,2-ditetradec-7-enoylglycerol + L-serine → CMP + H+ + phosphatidylserine (ditetradec-7-enoyl, n-C14:1) | cytosol | 2.7.8.8 | Z_RS18185 | -
Phosphatidylserine decarboxylase (n-C14:1) | H+ + phosphatidylserine (ditetradec-7-enoyl, n-C14:1) → CO2 + phosphatidylethanolamine (ditetradec-7-enoyl, n-C14:1) | cytosol | 4.1.1.65 | Z_RS26995 | -
Lysophospholipase L1 (2-acylglycerophosphotidate, n-C14:1) | 1-tetradec-7-enoyl-sn-glycerol 3-phosphate + H2O → Glycerol 3-phosphate + H+ + tetradecenoate (n-C14:1) | cytosol | 3.1.1.5 | WP_000487652.1 or Z_RS25115 | -
glycerol-3-phosphate acyltransferase (C16:0) | Glycerol 3-phosphate + Palmitoyl-ACP (n-C16:0ACP) → 1-hexadecanoyl-sn-glycerol 3-phosphate + acyl carrier protein | cytosol | 2.3.1.15 | (Z_RS26365 or WP_001272796.1) or (Z_RS08025 and Z_RS20750) | -
palmitoyl-1-acylglycerol-3-phosphate O-acyltransferase | 1-hexadecanoyl-sn-glycerol 3-phosphate + Palmitoyl-CoA (n-C16:0CoA) → CoA + 1,2-dihexadecanoyl-sn-glycerol 3-phosphate | cytosol | 2.3.1.51 | Z_RS20540 or WP_000965712.1 or WP_001302735.1 | -
CDP-diacylglycerol synthetase (n-C16:0) | CTP + H+ + 1,2-dihexadecanoyl-sn-glycerol 3-phosphate → CDP-1,2-dihexadecanoylglycerol + Diphosphate | cytosol | 2.7.7.41 | WP_000890958.1 or Z_RS00905 or WP_000922446.1 or Z_RS10865 | -
CDP-Diacylglycerol pyrophostatase (n-C16:0) | CDP-1,2-dihexadecanoylglycerol + H2O → CMP + 2 H+ + 1,2-dihexadecanoyl-sn-glycerol 3-phosphate | cytosol | 3.6.1.26 | Z_RS25630 | -
Phosphatidylglycerol synthase (n-C16:0) | CDP-1,2-dihexadecanoylglycerol + Glycerol 3-phosphate → CMP + H+ + Phosphatidylglycerophosphate (dihexadecanoyl, n-C16:0) | cytosol | 2.7.8.5 | WP_001160187.1 or Z_RS14080 or Z_RS10870 | -
phosphatidylglycerol phosphate phosphatase (n-C16:0) | H2O + Phosphatidylglycerophosphate (dihexadecanoyl, n-C16:0) → Phosphatidylglycerol (dihexadecanoyl, n-C16:0) + phosphate | cytosol | 3.1.3.27 | (WP_000154043.1 or Z_RS02415) or (Z_RS11690 or WP_001256538.1) | -
Phosphatidylserine syntase (n-C16:0) | CDP-1,2-dihexadecanoylglycerol + L-serine → CMP + H+ + phosphatidylserine (dihexadecanoyl, n-C16:0) | cytosol | 2.7.8.8 | Z_RS18185 | -
Phosphatidylserine decarboxylase (n-C16:0) | H+ + phosphatidylserine (dihexadecanoyl, n-C16:0) → CO2 + phosphatidylethanolamine (dihexadecanoyl, n-C16:0) | cytosol | 4.1.1.65 | Z_RS26995 | -
1-hexadecanoyl-sn-glycerol 3-phosphate O-acyltransferase (n-C16:0) | 1-hexadecanoyl-sn-glycerol 3-phosphate + Palmitoyl-ACP (n-C16:0ACP) → acyl carrier protein + 1,2-dihexadecanoyl-sn-glycerol 3-phosphate | cytosol | 2.3.1.51 | WP_001302735.1 or WP_000965712.1 or Z_RS20540 | -
Lysophospholipase L1 (2-acylglycerophosphotidate, n-C16:0) | 1-hexadecanoyl-sn-glycerol 3-phosphate + H2O → Glycerol 3-phosphate + H+ + Hexadecanoate (n-C16:0) | cytosol | 3.1.1.5 | Z_RS25115 or WP_000487652.1 | -
glycerol-3-phosphate acyltransferase (C16:1) | Glycerol 3-phosphate + cis-hexadec-9-enoyl-[acyl-carrier protein] (n-C16:1) → 1-hexadec-9-enoyl-sn-glycerol 3-phosphate + acyl carrier protein | cytosol | 2.3.1.15 | (Z_RS26365 or WP_001272796.1) or (Z_RS08025 and Z_RS20750) | -
1-hexadec-7-enoyl-sn-glycerol 3-phosphate O-acyltransferase (n-C16:1) | 1-hexadec-9-enoyl-sn-glycerol 3-phosphate + cis-hexadec-9-enoyl-[acyl-carrier protein] (n-C16:1) → acyl carrier protein + 1,2-dihexadec-9-enoyl-sn-glycerol 3-phosphate | cytosol | 2.3.1.51 | Z_RS20540 or WP_000965712.1 or WP_001302735.1 | -
CDP-diacylglycerol synthetase (n-C16:1) | CTP + H+ + 1,2-dihexadec-9-enoyl-sn-glycerol 3-phosphate → CDP-1,2-dihexadec-9-enoylglycerol + Diphosphate | cytosol | 2.7.7.41 | WP_000890958.1 or Z_RS10865 or WP_000922446.1 or Z_RS00905 | -
CDP-Diacylglycerol pyrophostatase (n-C16:1) | CDP-1,2-dihexadec-9-enoylglycerol + H2O → CMP + 2 H+ + 1,2-dihexadec-9-enoyl-sn-glycerol 3-phosphate | cytosol | 3.6.1.26 | Z_RS25630 | -
Phosphatidylglycerol synthase (n-C16:1) | CDP-1,2-dihexadec-9-enoylglycerol + Glycerol 3-phosphate → CMP + H+ + Phosphatidylglycerophosphate (dihexadec-9-enoyl, n-C16:1) | cytosol | 2.7.8.5 | Z_RS10870 or WP_001160187.1 or Z_RS14080 | -
phosphatidylglycerol phosphate phosphatase (n-C16:1) | H2O + Phosphatidylglycerophosphate (dihexadec-9-enoyl, n-C16:1) → Phosphatidylglycerol (dihexadec-9-enoyl, n-C16:1) + phosphate | cytosol | 3.1.3.27 | (Z_RS02415 or WP_000154043.1) or (WP_001256538.1 or Z_RS11690) | -
Phosphatidylserine syntase (n-C16:1) | CDP-1,2-dihexadec-9-enoylglycerol + L-serine → CMP + H+ + phosphatidylserine (dihexadec-9-enoyl, n-C16:1) | cytosol | 2.7.8.8 | Z_RS18185 | -
Phosphatidylserine decarboxylase (n-C16:1) | H+ + phosphatidylserine (dihexadec-9-enoyl, n-C16:1) → CO2 + phosphatidylethanolamine (dihexadec-9enoyl, n-C16:1) | cytosol | 4.1.1.65 | Z_RS26995 | -
Lysophospholipase L1 (2-acylglycerophosphotidate, n-C16:1) | 1-hexadec-9-enoyl-sn-glycerol 3-phosphate + H2O → Glycerol 3-phosphate + H+ + Hexadecenoate (n-C16:1) | cytosol | 3.1.1.5 | Z_RS25115 or WP_000487652.1 | -
glycerol-3-phosphate acyltransferase (C18:0) | Glycerol 3-phosphate + Octadecanoyl-ACP (n-C18:0ACP) → 1-octadecanoyl-sn-glycerol 3-phosphate + acyl carrier protein | cytosol | 2.3.1.15 | (WP_001272796.1 or Z_RS26365) or (Z_RS08025 and Z_RS20750) | -
stearoyl-1-acylglycerol-3-phosphate O-acyltransferase | 1-octadecanoyl-sn-glycerol 3-phosphate + Stearoyl-CoA (n-C18:0CoA) → CoA + 1,2-dioctadecanoyl-sn-glycerol 3-phosphate | cytosol | 2.3.1.51 | Z_RS20540 or WP_000965712.1 or WP_001302735.1 | -
CDP-diacylglycerol synthetase (n-C18:0) | CTP + H+ + 1,2-dioctadecanoyl-sn-glycerol 3-phosphate → CDP-1,2-dioctadecanoylglycerol + Diphosphate | cytosol | 2.7.7.41 | WP_000890958.1 or WP_000922446.1 or Z_RS10865 or Z_RS00905 | -
CDP-Diacylglycerol pyrophostatase (n-C18:0) | CDP-1,2-dioctadecanoylglycerol + H2O → CMP + 2 H+ + 1,2-dioctadecanoyl-sn-glycerol 3-phosphate | cytosol | 3.6.1.26 | Z_RS25630 | -
Phosphatidylglycerol synthase (n-C18:0) | CDP-1,2-dioctadecanoylglycerol + Glycerol 3-phosphate → CMP + H+ + Phosphatidylglycerophosphate (dioctadecanoyl, n-C18:0) | cytosol | 2.7.8.5 | WP_001160187.1 or Z_RS14080 or Z_RS10870 | -
phosphatidylglycerol phosphate phosphatase (n-C18:0) | H2O + Phosphatidylglycerophosphate (dioctadecanoyl, n-C18:0) → Phosphatidylglycerol (dioctadecanoyl, n-C18:0) + phosphate | cytosol | 3.1.3.27 | (Z_RS02415 or WP_000154043.1) or (WP_001256538.1 or Z_RS11690) | -
Phosphatidylserine syntase (n-C18:0) | CDP-1,2-dioctadecanoylglycerol + L-serine → CMP + H+ + phosphatidylserine (dioctadecanoyl, n-C18:0) | cytosol | 2.7.8.8 | Z_RS18185 | -
Phosphatidylserine decarboxylase (n-C18:0) | H+ + phosphatidylserine (dioctadecanoyl, n-C18:0) → CO2 + phosphatidylethanolamine (dioctadecanoyl, n-C18:0) | cytosol | 4.1.1.65 | Z_RS26995 | -
1-octadecanoyl-sn-glycerol 3-phosphate O-acyltransferase (n-C18:0) | 1-octadecanoyl-sn-glycerol 3-phosphate + Octadecanoyl-ACP (n-C18:0ACP) → acyl carrier protein + 1,2-dioctadecanoyl-sn-glycerol 3-phosphate | cytosol | 2.3.1.51 | WP_001302735.1 or WP_000965712.1 or Z_RS20540 | -
Lysophospholipase L1 (2-acylglycerophosphotidate, n-C18:0) | 1-octadecanoyl-sn-glycerol 3-phosphate + H2O → Glycerol 3-phosphate + H+ + octadecanoate (n-C18:0) | cytosol | 3.1.1.5 | Z_RS25115 or WP_000487652.1 | -
glycerol-3-phosphate acyltransferase (C18:1) | Glycerol 3-phosphate + cis-octadec-11-enoyl-[acyl-carrier protein] (n-C18:1) → 1-octadec-11-enoyl-sn-glycerol 3-phosphate + acyl carrier protein | cytosol | 2.3.1.15 | (Z_RS26365 or WP_001272796.1) or (Z_RS20750 and Z_RS08025) | -
1-octadec-7-enoyl-sn-glycerol 3-phosphate O-acyltransferase (n-C18:1) | 1-octadec-11-enoyl-sn-glycerol 3-phosphate + cis-octadec-11-enoyl-[acyl-carrier protein] (n-C18:1) → acyl carrier protein + 1,2-dioctadec-11-enoyl-sn-glycerol 3-phosphate | cytosol | 2.3.1.51 | WP_001302735.1 or WP_000965712.1 or Z_RS20540 | -
CDP-diacylglycerol synthetase (n-C18:1) | CTP + H+ + 1,2-dioctadec-11-enoyl-sn-glycerol 3-phosphate → CDP-1,2-dioctadec-11-enoylglycerol + Diphosphate | cytosol | 2.7.7.41 | WP_000922446.1 or Z_RS10865 or Z_RS00905 or WP_000890958.1 | -
CDP-Diacylglycerol pyrophostatase (n-C18:1) | CDP-1,2-dioctadec-11-enoylglycerol + H2O → CMP + 2 H+ + 1,2-dioctadec-11-enoyl-sn-glycerol 3-phosphate | cytosol | 3.6.1.26 | Z_RS25630 | -
Phosphatidylglycerol synthase (n-C18:1) | CDP-1,2-dioctadec-11-enoylglycerol + Glycerol 3-phosphate → CMP + H+ + Phosphatidylglycerophosphate (dioctadec-11-enoyl, n-C18:1) | cytosol | 2.7.8.5 | WP_001160187.1 or Z_RS14080 or Z_RS10870 | -
phosphatidylglycerol phosphate phosphatase (n-C18:1) | H2O + Phosphatidylglycerophosphate (dioctadec-11-enoyl, n-C18:1) → Phosphatidylglycerol (dioctadec-11-enoyl, n-C18:1) + phosphate | cytosol | 3.1.3.27 | (WP_000154043.1 or Z_RS02415) or (Z_RS11690 or WP_001256538.1) | -
Phosphatidylserine syntase (n-C18:1) | CDP-1,2-dioctadec-11-enoylglycerol + L-serine → CMP + H+ + phosphatidylserine (dioctadec-11-enoyl, n-C18:1) | cytosol | 2.7.8.8 | Z_RS18185 | -
Phosphatidylserine decarboxylase (n-C18:1) | H+ + phosphatidylserine (dioctadec-11-enoyl, n-C18:1) → CO2 + phosphatidylethanolamine (dioctadec-11-enoyl, n-C18:1) | cytosol | 4.1.1.65 | Z_RS26995 | -
Lysophospholipase L1 (2-acylglycerophosphotidate, n-C18:1) | 1-octadec-11-enoyl-sn-glycerol 3-phosphate + H2O → Glycerol 3-phosphate + H+ + octadecenoate (n-C18:1) | cytosol | 3.1.1.5 | WP_000487652.1 or Z_RS25115 | -
anteisopentadecanoyl-glycerol-3-phosphate O-acyltransferase | fa4coa,Anteiso-C15:0 CoA Anteisopentadecanoyl-CoA + Glycerol 3-phosphate + H+ → 1-anteisopentadecanoyl-sn-glycerol 3-phosphate (12-methyl-tetradecanoyl, anteiso-C15) + CoA | cytosol | 2.3.1.15 | (Z_RS26365 or WP_001272796.1) or (Z_RS20750 and Z_RS08025) | -
anteisopentadecanoyl-1-acylglycerol-3-phosphate O-acyltransferase | 1-anteisopentadecanoyl-sn-glycerol 3-phosphate (12-methyl-tetradecanoyl, anteiso-C15) + fa4coa,Anteiso-C15:0 CoA Anteisopentadecanoyl-CoA → CoA + H+ + 1,2-dianteisopentadecanoyl-sn-glycerol 3-phosphate (12-methyl-tetradecanoyl, anteiso-C15) | cytosol | 2.3.1.51 | WP_000965712.1 or WP_001302735.1 or Z_RS20540 | -
anteisopentadecanoyl-phosphatidate cytidylyltransferase | CTP + H+ + 1,2-dianteisopentadecanoyl-sn-glycerol 3-phosphate (12-methyl-tetradecanoyl, anteiso-C15) → CDP-1,2-dianteisopentadecanoylglycerol (12-methyl-tetradecanoyl, anteiso-C15) + Diphosphate | cytosol | 2.7.7.41 | WP_000890958.1 or WP_000922446.1 or Z_RS10865 or Z_RS00905 | -
anteisopentadecanoyl-CDPdiacylglycerolsn-glycerol-3-phosphate 3-phosphatidyltransferase | CDP-1,2-dianteisopentadecanoylglycerol (12-methyl-tetradecanoyl, anteiso-C15) + Glycerol 3-phosphate → CMP + H+ + Phosphatidylglycerophosphate (12-methyl-tetradecanoyl, anteiso-C15) | cytosol | 2.7.8.5 | Z_RS10870 or WP_001160187.1 or Z_RS14080 | -
anteisopentadecanoyl-Phosphatidylglycerophosphate phosphohydrolase | H2O + Phosphatidylglycerophosphate (12-methyl-tetradecanoyl, anteiso-C15) → Phosphatidylglycerol (12-methyl-tetradecanoyl, anteiso-C15) + phosphate | cytosol | 3.1.3.27 | (WP_000154043.1 or Z_RS02415) or (WP_001256538.1 or Z_RS11690) | -
anteisopentadecanoyl-CDPdiacylglycerol-serine O-phosphatidyltransferase | CDP-1,2-dianteisopentadecanoylglycerol (12-methyl-tetradecanoyl, anteiso-C15) + L-serine → CMP + H+ + Phosphatidylserine (12-methyl-tetradecanoyl, anteiso-C15) | cytosol | 2.7.8.8 | Z_RS18185 | -
anteisopentadecanoyl-phosphatidylserine decarboxylase | H+ + Phosphatidylserine (12-methyl-tetradecanoyl, anteiso-C15) → CO2 + Phosphatidylethanolamine (12-methyl-tetradecanoyl, anteiso-C15) | cytosol | 4.1.1.65 | Z_RS26995 | -
anteisoheptadecanoyl-glycerol-3-phosphate O-acyltransferase | fa12coa,Anteiso-C17:0 CoA Anteisoheptadecanoyl-CoA + Glycerol 3-phosphate → 1-anteisoheptadecanoyl-sn-glycerol 3-phosphate (14-methyl-hexadecanoyl, anteiso-C17) + CoA | cytosol | 2.3.1.15 | (WP_001272796.1 or Z_RS26365) or (Z_RS08025 and Z_RS20750) | -
anteisoheptadecanoyl-1-acylglycerol-3-phosphate O-acyltransferase | 1-anteisoheptadecanoyl-sn-glycerol 3-phosphate (14-methyl-hexadecanoyl, anteiso-C17) + fa12coa,Anteiso-C17:0 CoA Anteisoheptadecanoyl-CoA → CoA + 1,2-dianteisoheptadecanoyl-sn-glycerol 3-phosphate (14-methyl-hexadecanoyl, anteiso-C17) | cytosol | 2.3.1.51 | WP_000965712.1 or WP_001302735.1 or Z_RS20540 | -
anteisoheptadecanoyl-phosphatidate cytidylyltransferase | CTP + H+ + 1,2-dianteisoheptadecanoyl-sn-glycerol 3-phosphate (14-methyl-hexadecanoyl, anteiso-C17) → CDP-1,2-dianteisoheptadecanoylglycerol (14-methyl-hexadecanoyl, anteiso-C17) + Diphosphate | cytosol | 2.7.7.41 | WP_000890958.1 or Z_RS10865 or WP_000922446.1 or Z_RS00905 | -
anteisoheptadecanoyl-CDPdiacylglycerolsn-glycerol-3-phosphate 3-phosphatidyltransferase | CDP-1,2-dianteisoheptadecanoylglycerol (14-methyl-hexadecanoyl, anteiso-C17) + Glycerol 3-phosphate → CMP + H+ + Phosphatidylglycerophosphate (14-methyl-hexadecanoyl, anteiso-C17) | cytosol | 2.7.8.5 | WP_001160187.1 or Z_RS14080 or Z_RS10870 | -
anteisoheptadecanoyl-Phosphatidylglycerophosphate phosphohydrolase | H2O + Phosphatidylglycerophosphate (14-methyl-hexadecanoyl, anteiso-C17) → Phosphatidylglycerol (14-methyl-hexadecanoyl, anteiso-C17) + phosphate | cytosol | 3.1.3.27 | (WP_000154043.1 or Z_RS02415) or (Z_RS11690 or WP_001256538.1) | -
anteisoheptadecanoyl-CDPdiacylglycerol-serine O-phosphatidyltransferase | CDP-1,2-dianteisoheptadecanoylglycerol (14-methyl-hexadecanoyl, anteiso-C17) + L-serine → CMP + H+ + Phosphatidylserine (14-methyl-hexadecanoyl, anteiso-C17) | cytosol | 2.7.8.8 | Z_RS18185 | -
anteisoheptadecanoyl-phosphatidylserine decarboxylase | H+ + Phosphatidylserine (14-methyl-hexadecanoyl, anteiso-C17) → CO2 + Phosphatidylethanolamine (14-methyl-hexadecanoyl, anteiso-C17) | cytosol | 4.1.1.65 | Z_RS26995 | -
isotetradecanoyl-glycerol-3-phosphate O-acyltransferase | Glycerol 3-phosphate + H+ + fa1coa,Iso-C14:0 CoA Isotetradecanoyl-CoA → 1-isotetradecanoyl-sn-glycerol 3-phosphate (12-methyl-tridecanoyl, iso-C14) + CoA | cytosol | 2.3.1.15 | (Z_RS26365 or WP_001272796.1) or (Z_RS20750 and Z_RS08025) | -

Subsystem: Glycerophospholipid metabolism